Tyrosine metabolism in an organism or community that the file does not name
Subsystem of Automatically generated from KEGG database (eljungqvist/eciGEL), a genome-scale metabolic model of an organism or community that the file does not name. It holds 16 reactions and 7 genes.

reaction | equation | compartment | EC | gene rule | PMID
R01085: 3-fumarylpyruvate fumarylhydrolase | H2O + 3-Fumarylpyruvate -> Pyruvate + H+ + Fumarate | cytosol | 3.7.1.5, 3.7.1.20 | IB49_13750 | -
R02695: 4-Hydroxyphenylacetaldehyde:NAD+ oxidoreductase | H2O + NAD+ + 4-Hydroxyphenylacetaldehyde -> NADH + 2 H+ + 4-Hydroxyphenylacetate | cytosol | 1.2.1.5, 1.2.1.29, 1.2.1.53 | IB49_05715 | -
R02698: 4-hydroxyphenylacetate,NADH:oxygen oxidoreductase (3-hydroxylating) | NADH + Oxygen + H+ + 4-Hydroxyphenylacetate -> H2O + NAD+ + 3,4-Dihydroxyphenylacetate | cytosol | 1.14.14.9 | IB49_07205 | -
R02697: 4-Hydroxyphenylacetaldehyde:NADP+ oxidoreductase | H2O + NADP+ + 4-Hydroxyphenylacetaldehyde -> NADPH + 2 H+ + 4-Hydroxyphenylacetate | cytosol | 1.2.1.5 | IB49_05715 | -
R03300: 3,4-Dihydroxyphenylacetaldehyde:NAD+ oxidoreductase | H2O + NAD+ + 3,4-Dihydroxyphenylacetaldehyde -> NADH + 2 H+ + 3,4-Dihydroxyphenylacetate | cytosol | 1.2.1.5, 1.2.1.29 | IB49_05715 | -
R03302: 3,4-Dihydroxyphenylacetaldehyde:NADP+ oxidoreductase | H2O + NADP+ + 3,4-Dihydroxyphenylacetaldehyde -> NADPH + 2 H+ + 3,4-Dihydroxyphenylacetate | cytosol | 1.2.1.5 | IB49_05715 | -
R04134: rxn02885 | 2-Oxohept-3-enedioate <-> 2-Hydroxyhepta-2,4-dienedioate | cytosol | 5.3.3.- | IB49_13750 | -
R04380: 5-oxopent-3-ene-1,2,5-tricarboxylate carboxy-lyase | H+ + 5-Carboxy-2-oxohept-3-enedioate <-> CO2 + 2-Hydroxyhepta-2,4-dienedioate | cytosol | 4.1.1.68 | IB49_13750 | -
R04418: 5-carboxymethyl-2-hydroxymuconic-semialdehyde:NAD+ oxidoreductase | H2O + NAD+ + 2-Hydroxy-5-carboxymethylmuconate semialdehyde -> NADH + 2 H+ + 5-Carboxymethyl-2-hydroxymuconate | cytosol | 1.1.1.312, 1.2.1.60 | IB49_05715 or IB49_07235 | -
R04880: 3,4-dihydroxyphenylethyleneglycol:NAD+ oxidoreductase | NAD+ + 3,4-Dihydroxyphenylethyleneglycol <-> NADH + H+ + 3,4-Dihydroxymandelaldehyde | cytosol | 1.1.1.1 | IB49_13935 or IB49_13915 or IB49_02205 | -
R04882: 3,4-Dihydroxymandelaldehyde:NAD+ oxidoreductase | H2O + NAD+ + 3,4-Dihydroxymandelaldehyde -> NADH + 2 H+ + 3,4-Dihydroxymandelate | cytosol | 1.2.1.5 | IB49_05715 | -
R04883: 3,4-Dihydroxymandelaldehyde:NADP+ oxidoreductase | H2O + NADP+ + 3,4-Dihydroxymandelaldehyde -> NADPH + 2 H+ + 3,4-Dihydroxymandelate | cytosol | 1.2.1.5 | IB49_05715 | -
R04888: 3-Methoxy-4-hydroxyphenylacetaldehyde:NAD+ oxidoreductase | H2O + NAD+ + 3-Methoxy-4-hydroxyphenylacetaldehyde -> NADH + H+ + Homovanillate | cytosol | 1.2.1.5 | IB49_05715 | -
R04889: 3-Methoxy-4-hydroxyphenylacetaldehyde:NADP+ oxidoreductase | H2O + NADP+ + 3-Methoxy-4-hydroxyphenylacetaldehyde -> NADPH + H+ + Homovanillate | cytosol | 1.2.1.5 | IB49_05715 | -
R04891: 3-Methoxy-4-hydroxyphenylglycolaldehyde:NAD+ oxidoreductase | H2O + NAD+ + 3-Methoxy-4-hydroxyphenylglycolaldehyde -> NADH + 2 H+ + 3-Methoxy-4-hydroxymandelate | cytosol | 1.2.1.5 | IB49_05715 | -
R04892: 3-Methoxy-4-hydroxyphenylglycolaldehyde:NADP+ oxidoreductase | H2O + NADP+ + 3-Methoxy-4-hydroxyphenylglycolaldehyde -> NADPH + 2 H+ + 3-Methoxy-4-hydroxymandelate | cytosol | 1.2.1.5 | IB49_05715 | -